Pichia pastoris (Schwebus/DTU_Biobuilders_2021), a genome-scale metabolic model of Komagataella pastoris: subsystems with one or two reactions

1. (7E,9E,11Z,14Z)-(5S,6S)-5,6-Epoxyicosa-7,9,11,14-tetraenoate hydrolase
   H2O_H2O + Leukotriene A4_C20H30O3 -> Leukotriene B4_C20H32O4  (cytosol)
   Genes: PAS_chr2-1_0487
Subsystem: Fatty ac

1. flavanone,2-oxoglutarate:oxygen oxidoreductase (3-hydroxylating)
   2-Oxoglutarate_C5H6O5 + Oxygen_O2 + Naringenin_C15H12O5 -> CO2_CO2 + Succinate_C4H6O4 + Dihydrokaempferol_C15H12O6  (cytosol)
   Genes: PAS_chr3_0366
2. cis-3,4-leucopelargonidin:NADP+ 4-oxidoreductase
   H+_H + NADPH_C21H30N7O17P3 + Dihydrokaempferol_C15H12O6 -> NADP+_C21H29N7O17P3 + cis-3,4-Leucopelargonidin_C15H14O6  (cytosol)
   Genes: PAS_chr3_0014 or PAS_chr3_0446 or PAS_chr3_0447 or PAS_chr3_0448 or PAS_chr3_0449 or PAS_chr4_0336
Subsystem: Flavonoid biosynthesis

1. Transferring nitrogenous groups
   O-1-Alk-1-enyl-2-acyl-sn-glycero-3-phosphoethanolamine_C8H14NO7PR2 + Choline_C5H14NO <-> Plasmenylcholine_C11H21NO7PR2 + Ethanolamine_C2H7NO  (cytosol)
   Genes: PAS_chr1-4_0392
2. Lysoplasmalogen ethanolamine phosphohydrolase
   H2O_H2O + 1-(1-Alkenyl)-sn-glycero-3-phosphoethanolamine_C7H15NO6PR -> 1-(1-Alkenyl)-sn-glycerol_C5H9O3R + Ethanolamine phosphate_C2H8NO4P  (cytosol)
   Genes: PAS_chr1-1_0480
Subsystem: Ether lipid metabolism

1. Acetyl-CoA:carnitine O-acetyltransferase
   Acetyl-CoA_C23H38N7O17P3S + Carnitine_C7H16NO3 <-> CoA_C21H36N7O16P3S + O-Acetylcarnitine_C9H18NO4  (mitochondrion)
   Genes: PAS_chr1-4_0074 or PAS_chr3_0761
2. Acetyl-CoA:carnitine O-acetyltransferase
   Acetyl-CoA_C23H38N7O17P3S + Carnitine_C7H16NO3 <-> CoA_C21H36N7O16P3S + O-Acetylcarnitine_C9H18NO4  (peroxisome)
   Genes: PAS_chr3_0069
Subsystem: Carnitine O-acetyltransferase

1. Acetoacetate:CoA ligase (AMP-forming)
   CoA_C21H36N7O16P3S + ATP_C10H16N5O13P3 + Acetoacetate_C4H6O3 <-> Diphosphate_P2H4O7 + AMP_C10H14N5O7P + Acetoacetyl-CoA_C25H40N7O18P3S  (mitochondrion)
Subsystem: Butanoate metabolism

1. H2O peroxisomal transport
   H2O_H2O [peroxisome] <-> H2O_H2O [cytosol]
2. Citrate peroxisomal transport
   Citrate_C6H8O7 [cytosol] <-> Citrate_C6H8O7 [peroxisome]
Subsystem: Peroxisomal Transport

1. CO2 golgi transport
   CO2_CO2 [golgi] <-> CO2_CO2 [cytosol]
Subsystem: Golgi trasnport

1. alpha,alpha-Trehalose vacuolar transport
   H+_H [cytosol] + alpha,alpha-Trehalose_C12H22O11 [cytosol] <-> H+_H [vacuole] + alpha,alpha-Trehalose_C12H22O11 [vacuole]
2. D-Mannose vacuolar transport
   D-Mannose_C6H12O6 [vacuole] <-> D-Mannose_C6H12O6 [cytosol]
Subsystem: Vacuolar trasnport

1. Extracellular transport of Protein of interest
   ProteinOfInterest [cytosol] -> ProteinOfInterest [extracellular]
2. Take out of Protein of interest
   ProteinOfInterest [extracellular] -> ProteinOfInterest [boundary]
Subsystem: Transport of Protein of interest

1. Biomass formation
   20.7 ATP_C10H16N5O13P3 + 20.7 H2O_H2O + 1.701 1,3-beta-D-Glucan_(C6H10O5)n + 0.0096 alpha,alpha-Trehalose_C12H22O11 + 0.1689 Glycogen_C24H42O21 + 0.051 AMP_C10H14N5O7P + 0.33208 L-Alanine_C3H7NO2 + 0.2689 L-Glutamate_C5H9NO4 + 0.15382 L-Aspartate_C4H7NO4 + 0.19585 L-Arginine_C6H14N4O2 + 0.15382 L-Asparagine_C4H8N2O3 + 0.2689 L-Glutamine_C5H10N2O3 + 0.040222 L-Ornithine_C5H12N2O2 + 0.13623 L-Proline_C5H9NO2 + 0.22237 L-Lysine_C6H14N2O2 + 0.24035 Glycine_C2H5NO2 + 0.20297 L-Valine_C5H11NO2 + 0.24287 L-Leucine_C6H13NO2 + 0.14544 L-Isoleucine_C6H13NO2 + 0.10532 L-Phenylalanine_C9H11NO2 + 0.074636 L-Tyrosine_C9H11NO3 + 0.22018 L-Serine_C3H7NO3 + 0.046031 L-Tryptophan_C11H12N2O2 + 0.19541 L-Threonine_C4H9NO3 + 0.0057539 L-Cysteine_C3H7NO2S + 0.024879 L-Methionine_C5H11NO2S + 0.051 GMP_C10H14N5O8P + 0.00082 dGMP_C10H14N5O7P + 0.00118 dAMP_C10H14N5O6P + 0.067 UMP_C9H13N2O9P + 0.05 CMP_C9H14N3O8P + 0.00082 dCMP_C9H14N3O7P + 0.00118 dTMP_C10H15N2O8P + 0.20522 (9Z,12Z,15Z)-Octadecatrienoic acid_C18H30O2 + 0.05984 L-Histidine_C6H9N3O2 + 0.16654 Hexadecanoic acid_C16H32O2 + 0.03292 Octadecanoic acid_C18H36O2 + 0.05956 (9Z)-Hexadecenoic acid_C16H30O2 + 0.33054 (9Z)-Octadecenoic acid_C18H34O2 + 0.20522 (9Z,12Z)-Octadecadienoic acid_C18H32O2 + 0.001 1,2-Diacyl-sn-glycerol 3-phosphate_C5H7O8PR2 + 0.001 Phosphatidylserine_C8H12NO10PR2 + 0.002 Cardiolipin_C13H18O17P2R4 + 0.064 Phosphatidylethanolamine_C7H12NO8PR2 + 0.116 Phosphatidylcholine_C10H18NO8PR2 + 0.003 1-Phosphatidyl-D-myo-inositol_C11H17O13PR2 + 0.002 Zymosterol_C27H44O + 0.0388 Ergosterol_C28H44O + 0.0007 Episterol_C28H46O + 0.0007 Fecosterol_C28H46O + 0.0002 Lanosterol_C30H50O -> 20.7 ADP_C10H15N5O10P2 + 20.7 Orthophosphate_H3PO4 + Biomass  (cytosol)
Subsystem: GrowthRate

1. Maintenance
   2.26 ATP_C10H16N5O13P3 + 2.26 H2O_H2O -> 2.26 ADP_C10H15N5O10P2 + 2.26 Orthophosphate_H3PO4  (cytosol)
Subsystem: Maintenance